One subsystem of AGORA2 Escherichia coli 2735000, a genome-scale metabolic model of Escherichia coli 2735000, version 2.01: 29 reactions and 34 genes.

1. 4-amino-4-deoxychorismate synthase, EC 2.6.1.85
   chorismate + L-glutamine -> 4-amino-4-deoxychorismate + L-glutamate  (cytosol)
   Genes: 1116008.3.1963_22.peg or 1116008.3.3665_21.peg

2. 4-aminobenzoate synthase, EC 4.1.3.38
   4-amino-4-deoxychorismate -> 4-Aminobenzoate + H+ + Pyruvate  (cytosol)
   Genes: 1116008.3.1188.peg

3. dihydropteroate synthase, EC 2.5.1.15
   2-Amino-4-hydroxy-6-hydroxymethyl-7,8-dihydropteridine + 4-Aminobenzoate -> Dihydropteroate + H2O  (cytosol)
   Genes: (WP_001766313.1 or EC2735000_RS18215) or WP_000445231.1

4. dihydrofolate synthase, EC 6.3.2.12
   ATP + Dihydropteroate + L-glutamate -> ADP + 7,8-Dihydrofolate + H+ + phosphate  (cytosol)
   Genes: 1116008.3.2495_11_19.peg

5. dihydrofolate reductase, EC 1.5.1.3
   7,8-Dihydrofolate + NADP+ <-> Folate + NADPH  (cytosol)
   Genes: EC2735000_RS08975 or (WP_001765646.1 or EC2735000_RS00225 or EC2735000_RS25505)

6. Dihydrofolate Reductase, EC 1.5.1.3
   7,8-Dihydrofolate + H+ + NADPH <-> NADP+ + 5,6,7,8-Tetrahydrofolate  (cytosol)
   Genes: 1116008.3.41_12.peg or 1116008.3.42_12.peg

7. 5-Formyltetrahydrofolate:L-glutamate N-formiminotransferase
   5-formyltetrahydrofolate(2-) + L-glutamate <-> H+ + N-Formyl-L-glutamate + 5,6,7,8-Tetrahydrofolate  (cytosol)
   Genes: WP_000004432.1 or EC2735000_RS24845

8. TetrahydrofolateL-glutamate gamma-ligase (ADP-forming), EC 6.3.2.17
   ATP + L-glutamate + 5,6,7,8-Tetrahydrofolate -> ADP + H+ + phosphate + Tetrahydrofolyl-[Glu](2)  (cytosol)
   Genes: 1116008.3.2495_11_19.peg

9. Glutamate formiminotransferase (EC 2.1.2.5) @ Glutamate formyltransferase
   5-Formiminotetrahydrofolate + L-glutamate <-> N-Formimidoyl-L-glutamate + H+ + 5,6,7,8-Tetrahydrofolate  (cytosol)
   Genes: EC2735000_RS24845 or WP_000004432.1

10. Glycine Cleavage System, EC 2.1.2.10
   Glycine + NAD+ + 5,6,7,8-Tetrahydrofolate -> CO2 + 5,10-Methylenetetrahydrofolate + NADH + Ammonium  (cytosol)
   Genes: EC2735000_RS13665 or WP_001028614.1

11. methylenetetrahydrofolate reductase NADPH2, EC 1.5.1.20
   5-Methyltetrahydrofolate + NADP+ <-> 2 H+ + 5,10-Methylenetetrahydrofolate + NADPH  (cytosol)
   Genes: EC2735000_RS22305 or WP_000007523.1

12. Methylenetetrahydrofolate Dehydrogenase (NADP), EC 1.5.1.5
   5,10-Methylenetetrahydrofolate + NADP+ <-> 5,10-Methenyltetrahydrofolate + NADPH  (cytosol)
   Genes: EC2735000_RS02610 and EC2735000_RS02610

13. aminomethyltransferase
   5-formyltetrahydrofolate(2-) + H+ <-> H2O + 5,10-Methenyltetrahydrofolate  (cytosol)
   Genes: WP_001028614.1 or EC2735000_RS13665

14. Methenyltetrahydrofolate Cyclohydrolase, EC 3.5.4.9
   H2O + 5,10-Methenyltetrahydrofolate <-> 10-Formyltetrahydrofolate + H+  (cytosol)
   Genes: EC2735000_RS02610 and EC2735000_RS02610

15. Folylpolyglutamate Synthetase (10Fthf), EC 6.3.2.17
   10-Formyltetrahydrofolate + ATP + 4 L-glutamate -> 10-formyltetrahydrofolate-[Glu](5) + ADP + 3 H2O + H+ + phosphate  (cytosol)
   Genes: EC2735000_RS12835 and EC2735000_RS12835

16. formyltetrahydrofolate deformylase, EC 3.5.1.10
   10-Formyltetrahydrofolate + H2O -> Formate + H+ + 5,6,7,8-Tetrahydrofolate  (cytosol)
   Genes: WP_000555849.1 or EC2735000_RS07080

17. rxn03005
   N2-Formyl-N1-(5-phospho-D-ribosyl)glycinamide + 2 H+ + 5,6,7,8-Tetrahydrofolate <-> N1-(5-Phospho-D-ribosyl)glycinamide + H2O + 5,10-Methenyltetrahydrofolate  (cytosol)
   Genes: EC2735000_RS13665 or WP_001028614.1

18. dihydropteroate synthase, EC 2.5.1.15
   2-Amino-4-hydroxy-6-hydroxymethyl-7,8-dihydropteridine diphosphate + 4-Aminobenzoate -> Dihydropteroate + Diphosphate  (cytosol)
   Genes: 1116008.3.3540.peg

19. alkaline phosphatase (Dihydroneopterin), EC 3.1.3.1
   7,8-dihydroneopterin 3-triphosphate(4-) + 3 H2O -> Dihydroneopterin + 2 H+ + 3 phosphate  (cytosol)
   Genes: WP_001765697.1 or EC2735000_RS01855

20. dihydroneopterin aldolase, EC 4.1.2.25
   Dihydroneopterin -> 2-Amino-4-hydroxy-6-hydroxymethyl-7,8-dihydropteridine + glycolaldehyde  (cytosol)
   Genes: 1116008.3.3394_7.peg

21. 2-amino-4-hydroxy-6-hydroxymethyldihydropteridine diphosphokinase, EC 2.7.6.3
   2-Amino-4-hydroxy-6-hydroxymethyl-7,8-dihydropteridine + ATP -> 2-Amino-4-hydroxy-6-hydroxymethyl-7,8-dihydropteridine diphosphate + AMP + H+  (cytosol)
   Genes: 1116008.3.141.peg

22. Meso-diaminopimelate D-dehydrogenase, EC 1.4.1.16
   meso-2,6-Diaminoheptanedioate + H2O + NADP+ <-> H+ + L-2-Amino-6-oxopimelate + NADPH + Ammonium  (cytosol)
   Genes: 1116008.3.3009.peg

23. Dihydroneopterin triphosphate pyrophosphatase, EC 3.6.1.-
   7,8-dihydroneopterin 3-triphosphate(4-) + H2O -> Dihydroneopterin monophosphate + H+ + Diphosphate  (cytosol)

24. Dihydroneopterin monophosphate dephosphorylase, EC 3.6.1.-
   Dihydroneopterin monophosphate + H2O -> Dihydroneopterin + phosphate  (cytosol)

25. 5-Formethyltetrahydrofolate Cyclo-Ligase, EC 6.3.3.2
   5-formyltetrahydrofolate(2-) + ATP -> ADP + 5,10-Methenyltetrahydrofolate + phosphate  (cytosol)
   Genes: WP_000192748.1 or EC2735000_RS15895

26. GTP 7, 8-8, 9-Dihydrolase, EC 3.5.4.16
   GTP + H2O -> Formamidopyrimidine nucleoside triphosphate  (cytosol)
   Genes: EC2735000_RS12050 or (WP_001065695.1 or EC2735000_RS20635)

27. Formamidopyrimidine Nucleoside Triphosphate 7, 8-8, 9-Dihydrolase, EC 3.5.4.16
   Formamidopyrimidine nucleoside triphosphate + H2O -> 2,5-Diaminopyrimidine nucleoside triphosphate + Formate + H+  (cytosol)
   Genes: EC2735000_RS12050 or (EC2735000_RS20635 or WP_001065695.1)

28. GTP 7, 8-8, 9-Dihydrolase, EC 3.5.4.16
   2,5-Diaminopyrimidine nucleoside triphosphate -> 2,5-Diamino-6-(5-triphosphoryl-3,4-trihydroxy-2-oxopentyl)- amino-4-oxopyrimidine  (cytosol)
   Genes: EC2735000_RS12050 or (WP_001065695.1 or EC2735000_RS20635)

29. 2-Amino-4-Hydroxy-6- (Erythro-1, 2, 3-Trihydroxypropyl) Dihydropteridine Triphosphate 7, 8-8, 9-Dihydrolase, EC 3.5.4.16
   7,8-dihydroneopterin 3-triphosphate(4-) + H2O -> 2,5-Diamino-6-(5-triphosphoryl-3,4-trihydroxy-2-oxopentyl)- amino-4-oxopyrimidine  (cytosol)
   Genes: EC2735000_RS12050 or (WP_001065695.1 or EC2735000_RS20635)

Genes: WP_000004432.1, EC2735000_RS24845, 1116008.3.1188.peg, 1116008.3.1963_22.peg, 1116008.3.3665_21.peg, WP_001765697.1, EC2735000_RS01855, 1116008.3.3009.peg, EC2735000_RS08975, WP_001765646.1, EC2735000_RS00225, EC2735000_RS25505, 1116008.3.41_12.peg, 1116008.3.42_12.peg, 1116008.3.2495_11_19.peg, 1116008.3.3394_7.peg, WP_001766313.1, EC2735000_RS18215, WP_000445231.1, 1116008.3.3540.peg, WP_001028614.1, EC2735000_RS13665, EC2735000_RS12835, WP_000192748.1, EC2735000_RS15895, WP_000555849.1, EC2735000_RS07080, 1116008.3.141.peg, EC2735000_RS22305, WP_000007523.1, EC2735000_RS02610, EC2735000_RS12050, WP_001065695.1, EC2735000_RS20635

Subsystem: Folate metabolism